One subsystem of AGORA2 Helicobacter pylori GAM254Ai, a genome-scale metabolic model of Helicobacter pylori GAM254Ai, version 2.01: 3 reactions and 3 genes.
Reactions are grouped by the subsystem they have in other AGORA2 strains.

reaction | equation | compartment | EC | gene rule | PMID
2-Isopentenyl-diphosphate:ATP delta2-isopentenyltransferase | ATP + Dimethylallyl diphosphate + H+ <-> Isopentenyladenosine-5-triphosphate + Diphosphate | cytoplasm | - | WP_001951542.1 or HMPREF1415_RS08710 | -
O-Acetyl-L-serine acetate-lyase (adding N6-substituted adenine) | O-Acetyl-L-serine + trans-Zeatin <-> Acetate + H+ + Lupinate | cytoplasm | - | WP_001951244.1 | -
2-Isopentenyl-diphosphate:ADP delta2-isopentenyltransferase | ADP + Dimethylallyl diphosphate + H+ <-> Isopnetenyladenosine-5-diphosphate + Diphosphate | cytoplasm | - | HMPREF1415_RS08710 or WP_001951542.1 | -

Genes: WP_001951542.1, HMPREF1415_RS08710, WP_001951244.1

Subsystem: Zeatin biosynthesis